Cell wall biosynthesis in Bifidobacterium longum subsp longum F8
Subsystem of AGORA2 Bifidobacterium longum subsp longum F8, a genome-scale metabolic model of Bifidobacterium longum subsp longum F8, version 2.01. It holds 38 reactions and 24 genes.

reaction | equation | compartment | EC | gene rule | PMID
R07384 | CMP + 2 H+ + Plasmenylethanolamine ⇌ 1-Alkenyl-2-acylglycerol + CDP-ethanolamine(1-) | cytosol | - | WP_007056651.1 or BIL_RS03350 | -
CDP-glycerol polyglycerophosphate glycerophosphotransferase | N-Acetyl-beta-D-mannosaminyl-1,4-N-acetyl-D- glucosaminyldiphosphoundecaprenol + 45 CDPglycerol ⇌ 45 CMP + 45 H+ + Prenol-45n teichoic acid | cytosol | - | - | -
D-alanine-polyphosphoribitol ligase | 45 D-alanine + 45 ATP + Prenol-45n teichoic acid → 45 AMP + 45 H2O + 45 Diphosphate + Prenol-45n teichoic acid-alanine substituted | cytosol | - | - | -
Teichoic acid D-alanine substituted export | Peptidoglycan polymer (n-1 subunits) + Prenol-45n teichoic acid-alanine substituted ⇌ glycerol teichoic acid (n=45), linked, D-ala substituted + Undecaprenyl phosphate | cytosol | - | unknown gene and BIL_RS02805 | -
UDP-N-acetylglucosamine:undecaprenylphosphate N-acetylglucosamine -1-phosphate transferase | UDP-N-acetyl-alpha-D-glucosamine(2-) + Undecaprenyl phosphate → UMP + Undecaprenyl diphospho N-acetyl-glucosamine | cytosol | 2.7.8.33 | BIL_RS01265 | -
Minor teichoic acid synthesis (n=30) | H2O + 30 UDP-N-acetyl-D-galactosamine(2-) + 30 UDPglucose ⇌ minor teichoic acid (acetylgalactosamine glucose phosphate, n=30) + 30 UDP + 30 UMP | cytosol | - | - | -
phospho-N-acetylmuramoyl-pentapeptide-transferase (gamma-glutamate) | UDP-N-acetylmuramoyl-L-alanyl-gamma-D-glutamyl-L-lysyl-D-alanyl-D-alanine + Undecaprenyl phosphate → Undecaprenyl-diphospho-N-acetylmuramoyl-L-alanyl-gamma-D-glutamyl-L-lysyl-D-alanyl-D-alanine + UMP | cytosol | 2.7.8.13 | WP_007056651.1 or BIL_RS03350 | -
UDP-N-acetylglucosamine-N-acetylmuramyl-(pentapeptide)pyrophosphoryl-undecaprenol N-acetylglucosamine transferase | Undecaprenyl-diphospho-N-acetylmuramoyl-L-alanyl-gamma-D-glutamyl-L-lysyl-D-alanyl-D-alanine + UDP-N-acetyl-alpha-D-glucosamine(2-) → H+ + Undecaprenyl-diphospho-N-acetylmuramoyl-(N-acetylglucosamine)-L-alanyl-gamma-D-glutamyl-L-lysyl-D-alanyl-D-alanine + UDP | cytosol | 2.4.1.227 | BIL_RS03365 or WP_007052550.1 | -
glutamine synthetase (uaaGgla) | ATP + Ammonium + Undecaprenyl-diphospho-N-acetylmuramoyl-(N-acetylglucosamine)-L-alanyl-gamma-D-glutamyl-L-lysyl-D-alanyl-D-alanine → ADP + H+ + phosphate + Undecaprenyl-diphospho-N-acetylmuramoyl-(N-acetylglucosamine)-L-alanyl-D-isoglutaminyl-L-lysyl-D-alanyl-D-alanine | cytosol | 6.3.1.2 | BIL_RS06440 or BIL_RS03255 | -
phospho-N-acetylmuramoyl-pentapeptide-transferase (meso-2,6-diaminopimelate) | Undecaprenyl phosphate + UDP-N-acetylmuramoyl-L-alanyl-D-glutamyl-meso-2,6-diaminopimeloyl-D-alanyl-D-alanine → Undecaprenyl-diphospho-N-acetylmuramoyl-L-alanyl-D-glutamyl-meso-2,6-diaminopimeloyl-D-alanyl-D-alanine + UMP | cytosol | 2.7.8.13 | WP_007056651.1 or BIL_RS03350 | -
UDP-N-acetylglucosamine-N-acetylmuramyl-(pentapeptide)pyrophosphoryl-undecaprenol N-acetylglucosamine transferase | UDP-N-acetyl-alpha-D-glucosamine(2-) + Undecaprenyl-diphospho-N-acetylmuramoyl-L-alanyl-D-glutamyl-meso-2,6-diaminopimeloyl-D-alanyl-D-alanine → H+ + Undecaprenyl-diphospho-N-acetylmuramoyl-(N-acetylglucosamine)-L-ala-D-glu-meso-2,6-diaminopimeloyl-D-ala-D-ala + UDP | cytosol | 2.4.1.227 | BIL_RS03365 or WP_007052550.1 | -
glutamine synthetase (uaagmda) | ATP + Ammonium + Undecaprenyl-diphospho-N-acetylmuramoyl-(N-acetylglucosamine)-L-ala-D-glu-meso-2,6-diaminopimeloyl-D-ala-D-ala → ADP + H+ + phosphate + Undecaprenyl-diphospho-N-acetylmuramoyl-(N-acetylglucosamine)-L-alanyl-D-glutaminyl-meso-2,6-diaminopimeloyl-D-alanyl-D-alanine | cytosol | 6.3.1.2 | BIL_RS06440 or BIL_RS03255 | -
Peptidoglycan subunit synthesis | Peptidoglycan polymer (n-1 subunits) + H+ + Undecaprenyl-diphospho-N-acetylmuramoyl-(N-acetylglucosamine)-L-ala-D-glu-meso-2,6-diaminopimeloyl-D-ala-D-ala → Peptidoglycan polymer (n subunits) + CO2 + Undecaprenyl diphosphate | cytosol | - | BIL_RS08835 | -
undecaprenyl-diphosphatase | H2O + Undecaprenyl diphosphate → H+ + phosphate + Undecaprenyl phosphate | cytosol | 3.6.1.27 | WP_007052850.1 or BIL_RS04600 | -
Teichoic acid glucose substituted export | Peptidoglycan polymer (n-1 subunits) + Prenol-45n teichoic acid-glucose substituted ⇌ glycerol teichoic acid (n=45), linked, glucose substituted + Undecaprenyl phosphate | cytosol | - | unknown gene and BIL_RS02805 | -
Teichoic acid unsubstituted export | Peptidoglycan polymer (n-1 subunits) + Prenol-45n teichoic acid ⇌ glycerol teichoic acid (n=45), linked, unsubstituted + Undecaprenyl phosphate | cytosol | - | BIL_RS02805 and unknown gene | -
Polyglycerol-phosphate alpha-glucosyltransferase | Prenol-45n teichoic acid + 45 UDPglucose ⇌ 45 H+ + Prenol-45n teichoic acid-glucose substituted + 45 UDP | cytosol | - | - | -
Ethanolamine ammonia-lyase | Ethanolamine → Acetaldehyde + Ammonium | cytosol | 4.3.1.7 | WP_007053959.1 or BIL_RS00845 | -
glucosamine-1-phosphate N-acetyltransferase | Acetyl-CoA + D-Glucosamine 1-phosphate → N-Acetyl-D-glucosamine 1-phosphate + CoA + H+ | cytosol | 2.3.1.157 | 722911.3.541_5_4.peg | -
glutamine synthetase (uaaAgld) | ATP + Ammonium + Undecaprenyl-diphospho-N-acetylmuramoyl-(N-acetylglucosamine)-L-alanyl-D-glutamyl-L-lysyl-D-alanyl-D-alanine → ADP + H+ + phosphate + Undecaprenyl-diphospho-N-acetylmuramoyl-(N-acetylglucosamine)-L-alanyl-D-glutaminyl-L-lysyl-D-alanyl-D-alanine | cytosol | 6.3.1.2 | BIL_RS03255 or BIL_RS06440 | -
phosphoglucosamine mutase | D-Glucosamine 1-phosphate ⇌ D-Glucosamine 6-phosphate | cytosol | 5.4.2.10 | 722911.3.771_3.peg | -
DTDP-4-Dehydrorhamnose 3, 5-Epimerase | dTDP-4-dehydro-6-deoxy-alpha-D-glucose(2-) → dTDP-4-dehydro-6-deoxy-L-mannose(2-) | cytosol | 5.1.3.13 | BIL_RS02830 | -
myristoyl-lipoteichoic acid synthesis (n=24), linked, N-acetylglucosamine substituted | Myristoyllipoteichoic acid (n=24), linked, unsubstituted + 24 UDP-N-acetyl-alpha-D-glucosamine(2-) ⇌ 24 H+ + Myristoyllipoteichoic acid (n=24), linked, N-acetyl-D-glucosamine + 24 UDP | cytosol | 2.7.8.- | BIL_RS01265 | -
palmitoyl-lipoteichoic acid synthesis (n=24), linked, N-acetylglucosamine substituted | Palmitoyllipoteichoic acid (n=24), linked, unsubstituted + 24 UDP-N-acetyl-alpha-D-glucosamine(2-) ⇌ 24 H+ + Palmitoyllipoteichoic acid (n=24), linked, N-acetyl-D-glucosamine + 24 UDP | cytosol | 2.7.8.- | BIL_RS01265 | -
stearoyl-lipoteichoic acid synthesis (n=24), linked, N-acetylglucosamine substituted | Stearoyllipoteichoic acid (n=24), linked, unsubstituted + 24 UDP-N-acetyl-alpha-D-glucosamine(2-) ⇌ 24 H+ + Stearoyllipoteichoic acid (n=24), linked, N-acetyl-D-glucosamine + 24 UDP | cytosol | 2.7.8.- | BIL_RS01265 | -
anteisopentadecanoyl-lipoteichoic acid synthesis (n=24), linked, N-acetylglucosamine substituted | Anteisopentadecanoyllipoteichoic acid (n=24), linked, unsubstituted + 24 UDP-N-acetyl-alpha-D-glucosamine(2-) ⇌ Anteisopentadecanoyllipoteichoic acid (n=24), linked, N-acetyl-D-glucosamine + 24 H+ + 24 UDP | cytosol | 2.7.8.- | BIL_RS01265 | -
anteisoheptadecanoyl-lipoteichoic acid synthesis (n=24), linked, N-acetylglucosamine substituted | Anteisoheptadecanoyllipoteichoic acid (n=24), linked, unsubstituted + 24 UDP-N-acetyl-alpha-D-glucosamine(2-) ⇌ Anteisoheptadecanoyllipoteichoic acid (n=24), linked, N-acetyl-D-glucosamine + 24 H+ + 24 UDP | cytosol | 2.7.8.- | BIL_RS01265 | -
isotetradecanoyl-lipoteichoic acid synthesis (n=24), linked, N-acetylglucosamine substituted | Isotetradecanoyllipoteichoic acid (n=24), linked, unsubstituted + 24 UDP-N-acetyl-alpha-D-glucosamine(2-) ⇌ 24 H+ + Isotetradecanoyllipoteichoic acid (n=24), linked, N-acetyl-D-glucosamine + 24 UDP | cytosol | 2.7.8.- | BIL_RS01265 | -
isopentadecanoyl-lipoteichoic acid synthesis (n=24), linked, N-acetylglucosamine substituted | Isopentadecanoyllipoteichoic acid (n=24), linked, unsubstituted + 24 UDP-N-acetyl-alpha-D-glucosamine(2-) ⇌ 24 H+ + Isopentadecanoyllipoteichoic acid (n=24), linked, N-acetyl-D-glucosamine + 24 UDP | cytosol | 2.7.8.- | BIL_RS01265 | -
isohexadecanoyl-lipoteichoic acid synthesis (n=24), linked, N-acetylglucosamine substituted | Isohexadecanoyllipoteichoic acid (n=24), linked, unsubstituted + 24 UDP-N-acetyl-alpha-D-glucosamine(2-) ⇌ 24 H+ + Isohexadecanoyllipoteichoic acid (n=24), linked, N-acetyl-D-glucosamine + 24 UDP | cytosol | 2.7.8.- | BIL_RS01265 | -
isoheptadecanoyl-lipoteichoic acid synthesis (n=24), linked, N-acetylglucosamine substituted | Isoheptadecanoyllipoteichoic acid (n=24), linked, unsubstituted + 24 UDP-N-acetyl-alpha-D-glucosamine(2-) ⇌ 24 H+ + Isoheptadecanoyllipoteichoic acid (n=24), linked, N-acetyl-D-glucosamine + 24 UDP | cytosol | 2.7.8.- | BIL_RS01265 | -
UDP-N-acetylenolpyruvoylglucosamine reductase | H+ + NADPH + UDP-N-acetyl-3-O-(1-carboxyvinyl)-D-glucosamine → NADP+ + UDP-N-acetylmuramate | cytosol | 1.1.1.158 | WP_015512038.1 or BIL_RS02225 | -
UDP-N-acetylmuramoyl-L-alanine synthetase | L-alanine + ATP + UDP-N-acetylmuramate → ADP + H+ + phosphate + UDP-N-acetylmuramoyl-L-alanine | cytosol | 6.3.2.8 | BIL_RS03370 | -
UDP-N-acetylmuramoyl-L-alanyl-D-glutamate synthetase | ATP + D-Glutamate + UDP-N-acetylmuramoyl-L-alanine → ADP + H+ + phosphate + UDP-N-acetylmuramoyl-L-alanyl-D-glutamate | cytosol | 6.3.2.9 | BIL_RS03355 or WP_008783431.1 | -
UDP-N-acetylmuramoyl-L-alanyl-D-glutamate:L-lysine ligase | ATP + L-lysine + UDP-N-acetylmuramoyl-L-alanyl-D-glutamate ⇌ ADP + H+ + phosphate + UDP-N-acetylmuramoyl-L-alanyl-alpha-D-glutamyl-L-lysine | cytosol | - | WP_007055229.1 or BIL_RS02270 | -
UDP-N-acetylmuramoyl-L-alanyl-D-glutamyl-meso-2,6-diaminopimelate synthetase | meso-2,6-Diaminoheptanedioate + ATP + UDP-N-acetylmuramoyl-L-alanyl-D-glutamate → ADP + H+ + phosphate + UDP-N-acetylmuramoyl-L-alanyl-D-gamma-glutamyl-meso-2,6-diaminopimelate | cytosol | 6.3.2.13 | BIL_RS03340 | -
UDP-N-acetylmuramoyl-L-alanyl-D-glutamyl-meso-2,6-diaminopimeloyl-D-alanyl-D-alanine synthetase | D-Alanyl-D-alanine + ATP + UDP-N-acetylmuramoyl-L-alanyl-D-gamma-glutamyl-meso-2,6-diaminopimelate → ADP + H+ + phosphate + UDP-N-acetylmuramoyl-L-alanyl-D-glutamyl-meso-2,6-diaminopimeloyl-D-alanyl-D-alanine | cytosol | 6.3.2.15 | - | -
Undecaprenyl diphosphate synthase | Farnesyl diphosphate + 8 Isopentenyl diphosphate → 8 Diphosphate + Undecaprenyl diphosphate | cytosol | 2.5.1.31 | - | -